# Benzoate degradation - Bradyrhizobium sp. ORS 285
KEGG pathway bro00362
Organism: Bradyrhizobium sp. ORS 285 (Prokaryotes > Bacteria > Alphaproteobacteria > Bradyrhizobium)
Derived from the reference map by orthology, which does not show that the pathway is active here.
Class: Metabolism > Xenobiotics biodegradation and metabolism

Catechol ortho-cleavage, catechol => 3-oxoadipate (module M00568, partly present)
(1) Catechol => cis,cis-Muconate. Catechol + Oxygen <=> cis,cis-Muconate (R00817, EC 1.13.11.1). Catalysed by catechol 1,2-dioxygenase: BRAD285_7773.
(2) cis,cis-Muconate <=> (S)-5-Oxo-2,5-dihydrofuran-2-acetate. Reaction R06989. No gene is listed for this step.
(3) (S)-5-Oxo-2,5-dihydrofuran-2-acetate <=> 2-Oxo-2,3-dihydrofuran-5-acetate. Reaction R06990. No gene is listed for this step.
(4) 2-Oxo-2,3-dihydrofuran-5-acetate => 3-Oxoadipate. 2-Oxo-2,3-dihydrofuran-5-acetate + H2O <=> 3-Oxoadipate (R02991, EC 3.1.1.24). Catalysed by 3-oxoadipate enol-lactonase: catD (BRAD285_2590), BRAD285_5023.

Further reactions
Cyclohexane-1-carboxylate => trans-4-Hydroxycyclohexanecarboxylate. Cyclohexane-1-carboxylate + 2 Reduced ferredoxin + Oxygen + 2 H+ <=> trans-4-Hydroxycyclohexanecarboxylate + 2 Oxidized ferredoxin + H2O (R13327, EC 1.14.15.40). Catalysed by 3-phenylpropionate/trans-cinnamate dioxygenase ferredoxin reductase component: camA (BRAD285_4860); ferredoxin, 2Fe-2S: BRAD285_1826, fdxB (BRAD285_6956), fdxB (BRAD285_2158), BRAD285_3004.
2-Hydroxy-2,4-pentadienoate => 4-Hydroxy-2-oxopentanoate. 2-Hydroxy-2,4-pentadienoate + H2O <=> 4-Hydroxy-2-oxopentanoate (R02601, EC 4.2.1.80). Catalysed by 2-keto-4-pentenoate hydratase: putative hydratase/decarboxylase (BRAD285_2196), BRAD285_7461.
2-Hydroxymuconate <=> gamma-Oxalocrotonate (R03966, EC 5.3.2.6). Catalysed by 4-oxalocrotonate tautomerase: BRAD285_5360, BRAD285_3155, BRAD285_6007.
Benzene-1,2,4-triol => 3-Hydroxy-cis,cis-muconate. Benzene-1,2,4-triol + Oxygen <=> 3-Hydroxy-cis,cis-muconate (R04061, EC 1.13.11.37). Catalysed by hydroxyquinol 1,2-dioxygenase: BRAD285_6477, BRAD285_4882.
2-Maleylacetate => 3-Oxoadipate. 3-Oxoadipate + NAD+ <=> 2-Maleylacetate + NADH + H+ (R02988, EC 1.3.1.32). Catalysed by maleylacetate reductase: BRAD285_6484.
3-Oxoadipyl-CoA => Succinyl-CoA + Acetyl-CoA. Succinyl-CoA + Acetyl-CoA <=> CoA + 3-Oxoadipyl-CoA (R00829, EC 2.3.1.174). Catalysed by 3-oxoadipyl-CoA thiolase: BRAD285_7772.
2-Maleylacetate => 3-Oxoadipate. 3-Oxoadipate + NADP+ <=> 2-Maleylacetate + NADPH + H+ (R02989, EC 1.3.1.32). Catalysed by maleylacetate reductase: BRAD285_6484.
2-Carboxy-2,5-dihydro-5-oxofuran-2-acetate <=> 2-Oxo-2,3-dihydrofuran-5-acetate. 2-Carboxy-2,5-dihydro-5-oxofuran-2-acetate <=> 2-Oxo-2,3-dihydrofuran-5-acetate + CO2 (R03470, EC 4.1.1.44). Catalysed by 4-carboxymuconolactone decarboxylase: BRAD285_6983, BRAD285_6768, pcaC (BRAD285_1085).
3,4-Dihydroxybenzoate => 4-Carboxy-2-hydroxymuconate semialdehyde. 3,4-Dihydroxybenzoate + Oxygen <=> 4-Carboxy-2-hydroxymuconate semialdehyde (R01632, EC 1.13.11.8). Catalysed by protocatechuate 4,5-dioxygenase, alpha chain: ligA (BRAD285_4996), ligA (BRAD285_4959); protocatechuate 4,5-dioxygenase, beta chain: ligB (BRAD285_4995), ligB (BRAD285_4958).
Parapyruvate => Pyruvate. Parapyruvate <=> 2 Pyruvate (R00008, EC 4.1.3.17). Catalysed by 4-hydroxy-4-methyl-2-oxoglutarate aldolase: ligK (BRAD285_4999).
4-Hydroxybenzoate <=> 3,4-Dihydroxybenzoate. 4-Hydroxybenzoate + Oxygen + NADPH + H+ <=> 3,4-Dihydroxybenzoate + NADP+ + H2O (R01298, EC 1.14.13.2). Catalysed by p-hydroxybenzoate 3-monooxygenase: phbH (BRAD285_4988).
4-Hydroxybenzoate => 4-Hydroxybenzoyl-CoA. ATP + 4-Hydroxybenzoate + CoA <=> AMP + Diphosphate + 4-Hydroxybenzoyl-CoA (R01300, EC 6.2.1.27). Catalysed by 4-hydroxybenzoate-CoA ligase: BRAD285_6939.
4-Hydroxybenzoyl-CoA => 4-Hydroxybenzoate. 4-Hydroxybenzoyl-CoA + H2O <=> 4-Hydroxybenzoate + CoA (R01301, EC 3.1.2.23). Catalysed by 4-hydroxybenzoyl-CoA thioesterase: BRAD285_0461.
Benzoyl-CoA => 2,3-Epoxy-2,3-dihydrobenzoyl-CoA. Benzoyl-CoA + NADPH + H+ + Oxygen <=> 2,3-Epoxy-2,3-dihydrobenzoyl-CoA + NADP+ + H2O (R09555, EC 1.14.13.208). Catalysed by benzoyl-CoA 2,3-epoxidase subunit B: boxB (BRAD285_6936).
2,3-Epoxy-2,3-dihydrobenzoyl-CoA => 3,4-Didehydroadipyl-CoA semialdehyde. 2,3-Epoxy-2,3-dihydrobenzoyl-CoA + 2 H2O <=> 3,4-Didehydroadipyl-CoA semialdehyde + Formate (R09556, EC 4.1.2.44). Catalysed by benzoyl-CoA-dihydrodiol lyase: BRAD285_6937.
3-Hydroxypimeloyl-CoA => 3-Oxopimeloyl-CoA. 3-Hydroxypimeloyl-CoA + NAD+ <=> 3-Oxopimeloyl-CoA + NADH + H+ (R05305, EC 1.1.1.35). Catalysed by 3-hydroxyacyl-CoA dehydrogenase / enoyl-CoA hydratase / 3-hydroxybutyryl-CoA epimerase: BRAD285_6793; 3-hydroxyacyl-CoA dehydrogenase: pimF (BRAD285_0481).
Glutaryl-CoA => Crotonoyl-CoA. Glutaryl-CoA + Electron-transferring flavoprotein <=> Crotonoyl-CoA + Reduced electron-transferring flavoprotein + CO2 (R02488, EC 1.3.8.6). Catalysed by glutaryl-CoA dehydrogenase: gcdH (BRAD285_5119).
Crotonoyl-CoA => (S)-3-Hydroxybutanoyl-CoA. (S)-3-Hydroxybutanoyl-CoA <=> Crotonoyl-CoA + H2O (R03026, EC 4.2.1.17). Catalysed by enoyl-CoA hydratase: BRAD285_4668; 3-hydroxyacyl-CoA dehydrogenase / enoyl-CoA hydratase / 3-hydroxybutyryl-CoA epimerase: BRAD285_6793.
(S)-3-Hydroxybutanoyl-CoA => Acetoacetyl-CoA. (S)-3-Hydroxybutanoyl-CoA + NADP+ <=> Acetoacetyl-CoA + NADPH + H+ (R01976, EC 1.1.1.157). Catalysed by 3-hydroxybutyryl-CoA dehydrogenase: BRAD285_5027, hbdA (BRAD285_3896), hbdA (BRAD285_6400).
Acetoacetyl-CoA => Acetyl-CoA. 2 Acetyl-CoA <=> CoA + Acetoacetyl-CoA (R00238, EC 2.3.1.9). Catalysed by acetyl-CoA C-acetyltransferase: BRAD285_2854, atoB (BRAD285_2869), phbA (BRAD285_0028), BRAD285_4950, BRAD285_0425, pimB (BRAD285_0484), BRAD285_6794, BRAD285_3090, BRAD285_4775.
4-Methoxybenzoate => 4-Hydroxybenzoate. 4-Methoxybenzoate + Reduced acceptor + Oxygen <=> 4-Hydroxybenzoate + Formaldehyde + Acceptor + H2O (R01306, EC 1.14.99.15). Catalysed by 4-methoxybenzoate monooxygenase (O-demethylating): BRAD285_6957.
Benzoate => Benzoyl-CoA. ATP + Benzoate + CoA <=> AMP + Diphosphate + Benzoyl-CoA (R01422, EC 6.2.1.25). Catalysed by 4-hydroxybenzoate-CoA ligase: BRAD285_6939.
2-Hydroxy-2-hydropyrone-4,6-dicarboxylate => 2-Pyrone-4,6-dicarboxylate. 2-Hydroxy-2-hydropyrone-4,6-dicarboxylate + NAD+ <=> 2-Pyrone-4,6-dicarboxylate + NADH + H+ (R04278, EC 1.1.1.312). Catalysed by 2-hydroxy-4-carboxymuconate semialdehyde hemiacetal dehydrogenase: ligC (BRAD285_4994).
2-Pyrone-4,6-dicarboxylate => (1E)-4-Oxobut-1-ene-1,2,4-tricarboxylate. 2-Pyrone-4,6-dicarboxylate + H2O <=> (1E)-4-Oxobut-1-ene-1,2,4-tricarboxylate (R04277, EC 3.1.1.57). Catalysed by 2-pyrone-4,6-dicarboxylate lactonase: ligI (BRAD285_4997).
(1E)-4-Oxobut-1-ene-1,2,4-tricarboxylate => 4-Carboxy-4-hydroxy-2-oxoadipate. 4-Carboxy-4-hydroxy-2-oxoadipate <=> (1E)-4-Oxobut-1-ene-1,2,4-tricarboxylate + H2O (R04478, EC 4.2.1.83). Catalysed by 4-oxalmesaconate hydratase: ligJ (BRAD285_5000).
4-Carboxy-4-hydroxy-2-oxoadipate <=> Oxaloacetate + Pyruvate (R00350, EC 4.1.3.17). Catalysed by 4-hydroxy-4-methyl-2-oxoglutarate aldolase: ligK.
2-Hydroxy-2-hydropyrone-4,6-dicarboxylate => 2-Pyrone-4,6-dicarboxylate. 2-Hydroxy-2-hydropyrone-4,6-dicarboxylate + NADP+ <=> 2-Pyrone-4,6-dicarboxylate + NADPH + H+ (R04279, EC 1.1.1.312). Catalysed by 2-hydroxy-4-carboxymuconate semialdehyde hemiacetal dehydrogenase: ligC.

Compounds on the reference map, across all species
Pyruvate; Acetyl-CoA; Oxaloacetate; Acetaldehyde; Catechol; Succinyl-CoA; Phenol; 4-Hydroxybenzoate; Benzoate; 2,3-Dihydroxybenzoate; 3,4-Dihydroxybenzoate; Acetoacetyl-CoA; Benzoyl-CoA; Glutaryl-CoA; Hydroquinone; 3-Hydroxybenzoate; 2-Hydroxy-2,4-pentadienoate; 2,5-Dihydroxybenzoate; 2-Hydroxymuconate semialdehyde; 3-Oxoadipate; Crotonoyl-CoA; Pimeloyl-CoA; (S)-3-Hydroxybutanoyl-CoA; 3-Carboxy-cis,cis-muconate; 2-Carboxy-2,5-dihydro-5-oxofuran-2-acetate; Benzene; Resorcinol; 2-Maleylacetate; 3-Oxoadipyl-CoA; Glutaconyl-1-CoA; cis,cis-Muconate; 2-Hydroxymuconate; 4-Methoxybenzoate; Benzene-1,2,4-triol; 4-Hydroxybenzoyl-CoA; gamma-Oxalocrotonate; 2-Oxo-2,3-dihydrofuran-5-acetate; 4-Hydroxy-2-oxopentanoate; 2-Pyrone-4,6-dicarboxylate; 3-Hydroxy-cis,cis-muconate; 4-Oxocyclohexanecarboxylate; cis-1,2-Dihydrobenzene-1,2-diol; 4-Carboxy-4-hydroxy-2-oxoadipate; (1E,3E)-4-Hydroxybuta-1,3-diene-1,2,4-tricarboxylate; trans-4-Hydroxycyclohexanecarboxylate; (1E)-4-Oxobut-1-ene-1,2,4-tricarboxylate; 3-Carboxy-2-hydroxymuconate semialdehyde; 4-Carboxy-2-hydroxymuconate semialdehyde; 3-Carboxy-2,5-dihydro-5-oxofuran-2-acetate; 2-Hydroxy-2-hydropyrone-4,6-dicarboxylate; Parapyruvate; 4-Methylene-2-oxoglutarate; (1R,6S)-1,6-Dihydroxycyclohexa-2,4-diene-1-carboxylate; Cyclohexa-1,5-diene-1-carbonyl-CoA; 2-Aminobenzenesulfonate; 3-Sulfocatechol; 3-Hydroxypimeloyl-CoA; 3-Oxopimeloyl-CoA; 6-Carboxyhex-2-enoyl-CoA; 6-Hydroxycyclohex-1-ene-1-carbonyl-CoA; Cyclohexa-2,5-diene-1-carbonyl-CoA; Cyclohexa-1,4-diene-1-carbonyl-CoA; Cyclohex-1-ene-1-carbonyl-CoA; 2-Hydroxycyclohexane-1-carbonyl-CoA; 2-Oxocyclohexane-1-carbonyl-CoA; 6-Oxocyclohex-1-ene-1-carbonyl-CoA; Cyclohexane-1-carboxylate; Cyclohexane-1-carbonyl-CoA; 5-Carboxy-2-pentenoyl-CoA; (S)-5-Oxo-2,5-dihydrofuran-2-acetate; 3,4-Didehydroadipyl-CoA; 3,4-Didehydroadipyl-CoA semialdehyde; 2,3-Epoxy-2,3-dihydrobenzoyl-CoA; 2,6-Dihydroxybenzoate; cis-4-Hydroxycyclohexane-1-carboxylate; 4-Oxocyclohex-2-ene-1-carboxylate; 4-Oxocyclohex-2,5-dienecarboxylate

Related pathways
Glycolysis / Gluconeogenesis; Citrate cycle (TCA cycle); Tyrosine metabolism; Phenylalanine metabolism; Chlorocyclohexane and chlorobenzene degradation; Aminobenzoate degradation; Folate biosynthesis
